halo_metacycmodel_100 (Halo-GEM): ethylmalonyl-CoA pathway
Organism: an organism that the file does not name
3 reactions and 6 genes.

1. acetyl-CoA C-acetyltransferase;acetoacetyl-CoA thiolase;acetyl-CoA acetyltransferase;acetoacetyl-CoA beta-ketothiolase, EC 2.3.1.9
   2 acetyl-CoA <=> acetoacetyl-CoA + CoA  (system)
   Genes: TD01GL000367 or TD01GL001300 or TD01GL001318

2. acetoacetyl-CoA reductase;3-hydroxybutyryl-CoA dehydrogenase, EC 1.1.1.36
   acetoacetyl-CoA + NADPH + H+ => (3R)-3-hydroxybutanoyl-CoA + NADP+  (system)
   Genes: TD01GL000448 or TD01GL001906
   Evidence: PMID 10099235

3. crotonyl-CoA hydratase, EC 4.2.1.55
   (3R)-3-hydroxybutanoyl-CoA => crotonyl-CoA + H2O  (system)
   Genes: TD01GL003540